model_carveme (Halo-GEM): Nitrogen metabolism
Organism: an organism that the file does not name
13 reactions and 9 genes.
The model file names no subsystems; reactions are grouped by the subsystem or pathway that their identifiers have in BiGG, VMH, KEGG or MetaCyc, so a group may be only a fragment of its pathway.

1. Agmatine deaminase, EC 3.5.3.12
   Agmatine + H2O → H+ + Ammonium + N-Carbamoylputrescine  (cytosol)
   Genes: G_g0342

2. N-carbamoylputrescine amidohydrolase
   2 H+ + 2 H2O + N-Carbamoylputrescine → Bicarbonate + Ammonium + Putrescine  (cytosol)
   Genes: G_g0343

3. Cyanate aminohydrolase, EC 4.2.1.104
   Cyanate + 3 H+ + Bicarbonate → 2 CO2 + Ammonium  (cytosol)

4. Allantoinase, EC 3.5.2.5
   Allantoin + H2O → Allantoate + H+  (cytosol)
   Genes: G_g1091

5. GLYCL 2, EC 2.1.2.10
   CO2 + 5,10-Methylenetetrahydrofolate + NADH + Ammonium → Glycine + NAD+ + 5,6,7,8-Tetrahydrofolate  (cytosol)
   Genes: G_g2503 or G_g3930

6. Nitric oxide dioxygenase, EC 1.14.12.17
   NADH + 2 Nitric oxide + 2 O2 → H+ + NAD+ + 2 Nitrate  (cytosol)
   Genes: G_g0151

7. Ferredoxin-nitrate reductase, EC 1.7.7.2
   2 H+ + Nitrate + 2 Reduced ferredoxin → H2O + Nitrite + 2 Oxidized ferredoxin  (cytosol)
   Genes: G_g2846

8. Nitrite reductase (NADH)
   4 H+ + 3 NADH + Nitrite → H2O + 3 NAD+ + Ammonium hydroxide  (cytosol)
   Genes: G_g2844

9. Nitrite reductase (NADPH), EC 1.7.1.4
   4 H+ + 3 NADPH + Nitrite → H2O + 3 NADP+ + Ammonium hydroxide  (cytosol)
   Genes: G_g2844

10. Nitrate reductase (Cytochrome c) periplasmic
   4 H+ [cytosol] + Nitrate [cytosol] + 2 Ferrocytochrome C [cytosol] → H2O [cytosol] + Nitrite [cytosol] + 2 H+ [periplasm] + 2 Ferricytochrome c [cytosol]

11. Nitric oxide dioxygenase, EC 1.14.12.17
   NADPH + 2 Nitric oxide + 2 O2 → H+ + NADP+ + 2 Nitrate  (cytosol)
   Genes: G_g0151

12. Tyramine:oxygen oxidoreductase(deaminating)(flavin-containing) (periplasm), EC 1.4.99.4
   H2O + O2 + Tyramine → 4-Hydroxyphenylacetaldehyde + Hydrogen peroxide + Ammonium  (periplasm)

13. Ureidoglycolate hydrolase, EC 3.5.3.19
   2 H+ + H2O + (-)-Ureidoglycolate → CO2 + Glyoxylate + 2 Ammonium  (cytosol)
   Genes: G_g1089